Generated by homology with MetaCyc database (JunGeng/Microbiota-D3): genome-scale metabolic model of Turicibacter sanguinis
File Turicibacter_sanguinis_Metacyc.xml in the GitHub repository JunGeng/Microbiota-D3.
This file was generated using the exportModel function in RAVEN Toolbox 2.0 and OutputSBML in libSBML

The model has 592 reactions, 826 metabolites and 552 genes. Metabolites by compartment: system 826.

Subsystems (reactions, genes):
- Reactions with no subsystem: 209, 241
- tRNA charging: 20, 20
- Bifidobacterium shunt: 12, 14
- heterolactic fermentation: 12, 15
- glycolysis III (from glucose): 10, 12
- glycolysis I (from glucose 6-phosphate): 10, 11
- formaldehyde assimilation III (dihydroxyacetone cycle): 9, 9
- gluconeogenesis I: 9, 10
- glycolysis II (from fructose 6-phosphate): 9, 10
- glycolysis IV (plant cytosol): 9, 10
- methylerythritol phosphate pathway I: 8, 7
- mixed acid fermentation: 8, 7
- Calvin-Benson-Bassham cycle: 8, 8
- palmitate biosynthesis I (animals and fungi): 8, 2
- palmitate biosynthesis II (bacteria and plants): 8, 2
- superpathway of glucose and xylose degradation: 7, 8
- methylerythritol phosphate pathway II: 7, 6
- purine nucleobases degradation II (anaerobic): 7, 6
- UDP-N-acetylmuramoyl-pentapeptide biosynthesis I (meso-diaminopimelate containing): 7, 7
- UDP-N-acetylmuramoyl-pentapeptide biosynthesis II (lysine-containing): 7, 8
- anhydromuropeptides recycling I: 7, 6
- gluconeogenesis III: 7, 8
- gluconeogenesis II (Methanobacterium thermoautotrophicum): 7, 8
- Rubisco shunt: 7, 6
- type I lipoteichoic acid biosynthesis (S. aureus): 6, 7
- glycerol degradation to butanol: 6, 7
- formaldehyde assimilation II (assimilatory RuMP Cycle): 6, 5
- glycolysis V (Pyrococcus): 6, 7
- UMP biosynthesis III: 6, 8
- L-lysine biosynthesis I: 6, 11
- L-lysine biosynthesis II: 6, 11
- L-lysine biosynthesis VI: 6, 11
- oleate biosynthesis IV (anaerobic): 6, 2
- UDP-N-acetyl-D-glucosamine biosynthesis I: 5, 4
- D-galacturonate degradation I: 5, 5
- Entner-Doudoroff pathway III (semi-phosphorylative): 5, 5
- inosine-5'-phosphate biosynthesis I: 5, 4
- inosine-5'-phosphate biosynthesis II: 5, 4
- tetrapyrrole biosynthesis I (from glutamate): 5, 5
- folate transformations II: 5, 4
- 1,3-propanediol biosynthesis (engineered): 5, 6
- sucrose biosynthesis I (from photosynthesis): 5, 5
- superpathway of pyrimidine deoxyribonucleotides de novo biosynthesis (E. coli): 5, 3
- UMP biosynthesis I: 5, 6
- UMP biosynthesis II: 5, 6
- L-lysine biosynthesis III: 5, 9
- UDP-N-acetylmuramoyl-pentapeptide biosynthesis III (meso-diaminopimelate containing): 5, 5
- bile acids degradation: 5, 3
- type IV lipoteichoic acid biosynthesis (S. pneumoniae): 5, 17
- UDP-N-acetyl-D-glucosamine biosynthesis II: 4, 5
- 4-deoxy-L-threo-hex-4-enopyranuronate degradation: 4, 4
- TCA cycle II (plants and fungi): 4, 3
- TCA cycle III (animals): 4, 3
- purine ribonucleosides degradation: 4, 2
- inosine-5'-phosphate biosynthesis III: 4, 4
- guanosine ribonucleotides de novo biosynthesis: 4, 4
- 5-aminoimidazole ribonucleotide biosynthesis I: 4, 4
- N10-formyl-tetrahydrofolate biosynthesis: 4, 3
- folate transformations I: 4, 3
- partial TCA cycle (obligate autotrophs): 4, 3
- ppGpp biosynthesis: 4, 2
- UDP-N-acetyl-D-galactosamine biosynthesis II: 4, 5
- sucrose biosynthesis II: 4, 6
- stachyose degradation: 4, 7
- sucrose degradation II (sucrose synthase): 4, 6
- Entner-Doudoroff pathway II (non-phosphorylative): 4, 4
- Entner-Doudoroff pathway I: 4, 4
- nucleoside and nucleotide degradation (archaea): 4, 3
- D-galactose degradation I (Leloir pathway): 4, 5
- D-galactose degradation V (Leloir pathway): 4, 5
- reductive TCA cycle I: 4, 3
- reductive TCA cycle II: 4, 3
- reductive acetyl coenzyme A pathway I (homoacetogenic bacteria): 4, 3
- detoxification of reactive carbonyls in chloroplasts: 4, 3
- pyrimidine deoxyribonucleosides salvage: 4, 3
- pyrimidine deoxyribonucleotide phosphorylation: 4, 3
- pyrimidine deoxyribonucleotides biosynthesis from CTP: 4, 3
- cob(II)yrinate a,c-diamide biosynthesis I (early cobalt insertion): 4, 2
- siroheme biosynthesis: 4, 1
- coenzyme A biosynthesis I (prokaryotic): 4, 3
- chorismate biosynthesis from 3-dehydroquinate: 4, 4
- staphyloxanthin biosynthesis: 4, 2
- acetylene degradation: 4, 4
- ethanolamine utilization: 4, 4
- superpathway of fermentation (Chlamydomonas reinhardtii): 4, 4
- ethylene biosynthesis V (engineered): 4, 3
- peptidoglycan biosynthesis II (staphylococci): 4, 6
- 1-butanol autotrophic biosynthesis (engineered): 4, 4
- pentose phosphate pathway (non-oxidative branch): 4, 3
- 3,6-anhydro-alpha-L-galactopyranose degradation: 3, 3
- L-glutamine biosynthesis III: 3, 2
- adenine and adenosine salvage III: 3, 2
- adenine salvage: 3, 4
- tetrahydrofolate biosynthesis: 3, 3
- stellatic acid biosynthesis: 3, 1
- purine deoxyribonucleosides salvage: 3, 3
- 5-aminoimidazole ribonucleotide biosynthesis II: 3, 4
- superpathway of 5-aminoimidazole ribonucleotide biosynthesis: 3, 4
- formaldehyde assimilation I (serine pathway): 3, 3
- CDP-diacylglycerol biosynthesis III: 3, 3
- glucosylglycerol biosynthesis: 3, 4
- sucrose degradation III (sucrose invertase): 3, 5
- starch biosynthesis: 3, 4
- poly(3-O-beta-D-glucopyranosyl-N-acetylgalactosamine 1-phosphate) wall teichoic acid biosynthesis: 3, 4
- poly(glycerol phosphate) wall teichoic acid biosynthesis: 3, 4
- gallate degradation III (anaerobic): 3, 3
- TCA cycle I (prokaryotic): 3, 2
- TCA cycle IV (2-oxoglutarate decarboxylase): 3, 2
- TCA cycle V (2-oxoglutarate:ferredoxin oxidoreductase): 3, 2
- TCA cycle VII (acetate-producers): 3, 2
- TCA cycle VIII (helicobacter): 3, 2
- methylaspartate cycle: 3, 2
- sucrose degradation I (sucrose phosphotransferase): 3, 6
- sucrose degradation IV (sucrose phosphorylase): 3, 4
- formate assimilation into 5,10-methylenetetrahydrofolate: 3, 2
- tRNA-uridine 2-thiolation (bacteria): 3, 3
- thiazole biosynthesis II (aerobic bacteria): 3, 2
- pyrimidine deoxyribonucleotides de novo biosynthesis I: 3, 2
- pyrimidine deoxyribonucleotides de novo biosynthesis III: 3, 2
- pyrimidine deoxyribonucleotides de novo biosynthesis IV: 3, 2
- factor 430 biosynthesis: 3, 1
- UDP-N-acetyl-beta-L-quinovosamine biosynthesis: 3, 2
- coenzyme A biosynthesis II (eukaryotic): 3, 3
- 2'-deoxy-alpha-D-ribose 1-phosphate degradation: 3, 4
- purine deoxyribonucleosides degradation I: 3, 1
- pyrimidine ribonucleosides salvage I: 3, 2
- pyrimidine deoxyribonucleosides degradation: 3, 2
- UTP and CTP de novo biosynthesis: 3, 3
- adenosine ribonucleotides de novo biosynthesis: 3, 3
- 4,4'-diapolycopenedioate biosynthesis: 3, 1
- pyruvate fermentation to ethanol III: 3, 3
- UDP-N,N'-diacetylbacillosamine biosynthesis: 3, 4
- nicotine degradation II (pyrrolidine pathway): 3, 2
- oleandomycin activation/inactivation: 3, 5
- peptidoglycan biosynthesis IV (Enterococcus faecium): 3, 3
- photosynthetic 3-hydroxybutanoate biosynthesis (engineered): 3, 3
- biotin-carboxyl carrier protein assembly: 3, 4
- fatty acid biosynthesis initiation I: 3, 4
- pentose phosphate pathway (partial): 3, 2
- queuosine biosynthesis: 3, 3
- teichuronic acid biosynthesis (B. subtilis 168): 3, 4
- CMP-legionaminate biosynthesis I: 2, 2
- UDP-N-acetyl-D-galactosamine biosynthesis III: 2, 2
- D-fructuronate degradation: 2, 2
- adenosine nucleotides degradation II: 2, 2
- 6-hydroxymethyl-dihydropterin diphosphate biosynthesis I: 2, 3
- 6-hydroxymethyl-dihydropterin diphosphate biosynthesis IV (Plasmodium): 2, 3
- guanine and guanosine salvage: 2, 2
- preQ0 biosynthesis: 2, 3
- tRNA-uridine 2-thiolation (yeast mitochondria): 2, 2
- all-trans-farnesol biosynthesis: 2, 1
- bisabolene biosynthesis (engineered): 2, 1
- trans, trans-farnesyl diphosphate biosynthesis: 2, 1
- folate polyglutamylation: 2, 2
- glycine betaine degradation I: 2, 2
- rhizocticin A and B biosynthesis: 2, 1
- muropeptide degradation: 2, 2
- GDP-glucose biosynthesis: 2, 3
- glucose and glucose-1-phosphate degradation: 2, 3
- glycogen degradation I: 2, 3
- trehalose degradation I (low osmolarity): 2, 5
- trehalose degradation V: 2, 3
- UDP-alpha-D-glucose biosynthesis I: 2, 3
- glycogen biosynthesis I (from ADP-D-Glucose): 2, 3
- poly(ribitol phosphate) wall teichoic acid biosynthesis I (B. subtilis): 2, 2
- poly(ribitol phosphate) wall teichoic acid biosynthesis II (S. aureus): 2, 2
- D-galactarate degradation I: 2, 2
- D-glucarate degradation I: 2, 2
- tetrahydrofolate salvage from 5,10-methenyltetrahydrofolate: 2, 2
- D-galactose detoxification: 2, 3
- incomplete reductive TCA cycle: 2, 2
- glutathione-mediated detoxification I: 2, 2
- methyl phomopsenoate biosynthesis: 2, 1
- methylphosphonate degradation II: 2, 1
- flavin biosynthesis I (bacteria and plants): 2, 1
- flavin biosynthesis III (fungi): 2, 1
- flavin biosynthesis IV (mammalian): 2, 1
- thiazole biosynthesis I (facultative anaerobic bacteria): 2, 2
- pyruvate fermentation to butanol I: 2, 4
- pyrimidine deoxyribonucleotides de novo biosynthesis II: 2, 2
- UDP-N-acetyl-beta-L-fucosamine biosynthesis: 2, 2
- guanosine deoxyribonucleotides de novo biosynthesis II: 2, 2
- purine deoxyribonucleosides degradation II: 2, 1
- pyrimidine ribonucleosides degradation: 2, 2
- pyrimidine ribonucleosides salvage II: 2, 2
- glycocholate metabolism (bacteria): 2, 3
- cell-surface glycoconjugate-linked phosphocholine biosynthesis: 2, 1
- phosphatidylcholine biosynthesis I: 2, 1
- plasmalogen biosynthesis: 2, 1
- CMP phosphorylation: 2, 2
- cardiolipin biosynthesis I: 2, 5
- 3-dehydroquinate biosynthesis II (archaea): 2, 4
- L-homoserine biosynthesis: 2, 4
- L-methionine biosynthesis IV (archaea): 2, 4
- ectoine biosynthesis: 2, 4
- grixazone biosynthesis: 2, 4
- norspermidine biosynthesis: 2, 4
- spermidine biosynthesis II: 2, 4
- ethanol degradation I: 2, 2
- pyruvate fermentation to ethanol I: 2, 2
- anaerobic energy metabolism (invertebrates, cytosol): 2, 2
- adenine and adenosine salvage I: 2, 2
- L-cysteine biosynthesis VI (from L-methionine): 2, 2
- S-adenosyl-L-methionine cycle I: 2, 2
- autoinducer AI-2 biosynthesis I: 2, 2
- autoinducer AI-2 biosynthesis II (Vibrio): 2, 2
- L-cysteine biosynthesis I: 2, 2
- glyoxylate cycle: 2, 1
- protein O-glycosylation (Neisseria): 2, 4
- L-lysine fermentation to acetate and butanoate: 2, 2
- acetate and ATP formation from acetyl-CoA I: 2, 2
- methanogenesis from acetate: 2, 2
- purine nucleobases degradation I (anaerobic): 2, 2
- pyruvate fermentation to acetate II: 2, 2
- pyruvate fermentation to acetate IV: 2, 2
- (5Z)-dodecenoate biosynthesis I: 2, 2
- (5Z)-dodecenoate biosynthesis II: 2, 2
- nicotine degradation IV: 2, 2
- di-trans,poly-cis-undecaprenyl phosphate biosynthesis: 2, 2
- gondoate biosynthesis (anaerobic): 2, 2
- 3-hydroxypropanoate cycle: 2, 3
- 3-hydroxypropanoate/4-hydroxybutanate cycle: 2, 3
- glyoxylate assimilation: 2, 3
- cob(II)yrinate a,c-diamide biosynthesis II (late cobalt incorporation): 2, 1
- octanoyl-[acyl-carrier protein] biosynthesis (mitochondria, yeast): 2, 2
- tetrapyrrole biosynthesis II (from glycine): 2, 2
- chitin biosynthesis: 2, 2
- spermidine biosynthesis I: 2, 2
- NAD salvage pathway II (PNC IV cycle): 2, 2
- peptidoglycan maturation (meso-diaminopimelate containing): 2, 3
- formaldehyde oxidation VII (THF pathway): 2, 1
- hydrogen sulfide biosynthesis II (mammalian): 1, 1
- pyruvate fermentation to lactate: 1, 2
- D-glucosaminate degradation: 1, 1
- Entner-Doudoroff shunt: 1, 1
- CMP-3-deoxy-D-manno-octulosonate biosynthesis: 1, 1
- CMP-8-amino-3,8-dideoxy-D-manno-octulosonate biosynthesis: 1, 1
- adenosine nucleotides degradation I: 1, 1
- inosine 5'-phosphate degradation: 1, 1
- [2Fe-2S] iron-sulfur cluster biosynthesis: 1, 1
- tetrahydromethanopterin biosynthesis: 1, 1
- 6-hydroxymethyl-dihydropterin diphosphate biosynthesis II (Methanocaldococcus): 1, 1
- 6-hydroxymethyl-dihydropterin diphosphate biosynthesis III (Chlamydia): 1, 1
- 6-hydroxymethyl-dihydropterin diphosphate biosynthesis V (Pyrococcus): 1, 1
- guanine and guanosine salvage II: 1, 1
- drosopterin and aurodrosopterin biosynthesis: 1, 2
- erythro-tetrahydrobiopterin biosynthesis I: 1, 2
- erythro-tetrahydrobiopterin biosynthesis II: 1, 2
- tetrahydromonapterin biosynthesis: 1, 2
- threo-tetrahydrobiopterin biosynthesis: 1, 2
- (3R)-linalool biosynthesis: 1, 1
- (3S)-linalool biosynthesis: 1, 1
- geranyl diphosphate biosynthesis: 1, 1
- ipsdienol biosynthesis: 1, 1
- linalool biosynthesis I: 1, 1
- mono-trans, poly-cis decaprenyl phosphate biosynthesis: 1, 1
- viridicatumtoxin biosynthesis: 1, 1
- methylglyoxal degradation I: 1, 1
- glycine betaine degradation II (mammalian): 1, 1
- glycine biosynthesis I: 1, 1
- photorespiration: 1, 1
- chitobiose degradation: 1, 1
- glycerophosphodiester degradation: 1, 1
- glycerol degradation I: 1, 1
- CDP-diacylglycerol biosynthesis I: 1, 1
- CDP-diacylglycerol biosynthesis II: 1, 1
- L-glutamate biosynthesis III: 1, 1
- nitrate reduction V (assimilatory): 1, 1
- nitrate reduction VI (assimilatory): 1, 1
- ergothioneine biosynthesis I (bacteria): 1, 1
- glutathione biosynthesis: 1, 1
- homoglutathione biosynthesis: 1, 1
- beta-D-glucuronide and D-glucuronate degradation: 1, 1
- trehalose degradation II (cytosolic): 1, 2
- trehalose degradation IV: 1, 2
- Escherichia coli serotype O86 O-antigen biosynthesis: 1, 1
- Escherichia coli serotype O9a O-antigen biosynthesis: 1, 1
- beta-D-galactosaminyl-(1rarr3)-N-acetyl-alpha-D-galactosamine biosynthesis: 1, 1
- enterobacterial common antigen biosynthesis: 1, 1
- 2-O-alpha-mannosyl-D-glycerate degradation: 1, 1
- glycolate and glyoxylate degradation I: 1, 1
- anhydromuropeptides recycling II: 1, 1
- aminopropylcadaverine biosynthesis: 1, 1
- pectin degradation II: 1, 1
- guanosine nucleotides degradation III: 1, 1
- anaerobic energy metabolism (invertebrates, mitochondrial): 1, 1
- pyruvate fermentation to propanoate I: 1, 1
- superpathway of glyoxylate cycle and fatty acid degradation: 1, 1
- D-serine degradation: 1, 1
- L-cysteine degradation II: 1, 1
- L-methionine biosynthesis I: 1, 1
- L-methionine biosynthesis II (plants): 1, 1
- L-serine degradation: 1, 1
- L-tryptophan degradation II (via pyruvate): 1, 1
- felinine and 3-methyl-3-sulfanylbutan-1-ol biosynthesis: 1, 1
- L-cysteine biosynthesis III (from L-homocysteine): 1, 1
- L-isoleucine biosynthesis I (from threonine): 1, 1
- L-methionine degradation II: 1, 1
- L-threonine degradation I: 1, 1
- hypoglycin biosynthesis: 1, 1
- D-sorbitol degradation I: 1, 2
- mannitol cycle: 1, 2
- sucrose degradation VII (sucrose 3-dehydrogenase): 1, 2
- FR-900098 and FR-33289 antibiotics biosynthesis: 1, 1
- carbon tetrachloride degradation II: 1, 1
- methylglyoxal degradation III: 1, 3
- putrescine degradation II: 1, 1
- brassicicene C biosynthesis: 1, 1
- fusicoccin A biosynthesis: 1, 1
- geranylgeranyl diphosphate biosynthesis: 1, 1
- ophiobolin F biosynthesis: 1, 1
- paspaline biosynthesis: 1, 1
- plaunotol biosynthesis: 1, 1
- flavin biosynthesis II (archaea): 1, 1
- pyrimidine ribonucleosides salvage III: 1, 1
- L-alanine biosynthesis III: 1, 1
- molybdenum cofactor biosynthesis: 1, 1
- tRNA-uridine 2-thiolation (cytoplasmic): 1, 1
- tRNA-uridine 2-thiolation (mammalian mitochondria): 1, 1
- tRNA-uridine 2-thiolation (thermophilic bacteria): 1, 1
- D-allose degradation: 1, 1
- pyridoxal 5'-phosphate biosynthesis I: 1, 1
- dTDP-3-acetamido-3,6-dideoxy-alpha-D-glucose biosynthesis: 1, 1
- dTDP-3-acetamido-alpha-D-fucose biosynthesis: 1, 1
- dTDP-4-O-demethyl-beta-L-noviose biosynthesis: 1, 1
- dTDP-6-deoxy-alpha-D-allose biosynthesis: 1, 1
- dTDP-D-beta-fucofuranose biosynthesis: 1, 1
- dTDP-D-desosamine biosynthesis: 1, 1
- dTDP-D-forosamine biosynthesis: 1, 1
- dTDP-D-olivose, dTDP-D-oliose and dTDP-D-mycarose biosynthesis: 1, 1
- dTDP-D-ravidosamine and dTDP-4-acetyl-D-ravidosamine biosynthesis: 1, 1
- dTDP-L-daunosamine biosynthesis: 1, 1
- dTDP-L-megosamine biosynthesis: 1, 1
- dTDP-L-mycarose biosynthesis: 1, 1
- dTDP-L-olivose biosynthesis: 1, 1
- dTDP-L-rhamnose biosynthesis: 1, 1
- dTDP-N-acetylthomosamine biosynthesis: 1, 1
- dTDP-N-acetylviosamine biosynthesis: 1, 1
- dTDP-alpha-D-mycaminose biosynthesis: 1, 1
- dTDP-beta-L-4-epi-vancosamine biosynthesis: 1, 1
- dTDP-beta-L-digitoxose biosynthesis: 1, 1
- CMP-diacetamido-8-epilegionaminic acid biosynthesis: 1, 1
- CMP-pseudaminate biosynthesis: 1, 1
- superpathway of UDP-N-acetylglucosamine-derived O-antigen building blocks biosynthesis: 1, 1
- phosphatidate metabolism, as a signaling molecule: 1, 1
- guanosine deoxyribonucleotides de novo biosynthesis I: 1, 1
- alginate degradation: 1, 1
- N6-L-threonylcarbamoyladenosine37-modified tRNA biosynthesis: 1, 1
- UTP and CTP dephosphorylation I: 1, 1
- UTP and CTP dephosphorylation II: 1, 1
- phospholipid remodeling (phosphatidylethanolamine, yeast): 1, 1
- tunicamycin biosynthesis: 1, 1
- ethylene glycol biosynthesis (engineered): 1, 1
- lactose degradation III: 1, 1
- L-asparagine degradation I: 1, 1
- L-asparagine degradation III (mammalian): 1, 1
- superpathway of L-aspartate and L-asparagine biosynthesis: 1, 1
- melibiose degradation: 1, 2
- trehalose degradation VI (periplasmic): 1, 1
- acetaldehyde biosynthesis I: 1, 2
- chitin degradation to ethanol: 1, 2
- ethanol degradation II: 1, 2
- pyruvate fermentation to ethanol II: 1, 2
- L-alanine biosynthesis I: 1, 1
- L-alanine degradation I: 1, 1
- L-arginine degradation III (arginine decarboxylase/agmatinase pathway): 1, 1
- putrescine biosynthesis I: 1, 1
- putrescine biosynthesis IV: 1, 1
- (aminomethyl)phosphonate degradation: 1, 1
- adenine and adenosine salvage II: 1, 1
- glyphosate degradation III: 1, 1
- adenine and adenosine salvage V: 1, 1
- glycine degradation (Stickland reaction): 1, 1
- protein N-glycosylation (bacterial): 1, 3
- 2-aminoethylphosphonate degradation I: 1, 2
- 2-hydroxypenta-2,4-dienoate degradation: 1, 2
- L-threonine degradation IV: 1, 2
- triethylamine degradation: 1, 2
- 2-acetamido-4-amino-2,4,6-trideoxy-alpha-D-galactosyl-diphospho-ditrans,octacis-undecaprenol biosynthesis: 1, 1
- UDP-N-acetyl-alpha-D-fucosamine biosynthesis: 1, 1
- UDP-N-acetyl-alpha-D-quinovosamine biosynthesis: 1, 1
- UDP-yelosamine biosynthesis: 1, 1
- gentamicin biosynthesis: 1, 1
- fatty acid elongation -- saturated: 1, 1
- trans-4-hydroxy-L-proline degradation I: 1, 1
- adenosine deoxyribonucleotides de novo biosynthesis II: 1, 1
- fatty acid biosynthesis initiation II: 1, 1
- superpathway of fatty acid biosynthesis initiation (E. coli): 1, 1
- isopropylamine degradation: 1, 1
- atrazine degradation I (aerobic): 1, 1
- atrazine degradation III: 1, 1
- 5-oxo-L-proline metabolism: 1, 1
- stearate biosynthesis II (bacteria and plants): 1, 1
- stearate biosynthesis III (fungi): 1, 1
- candicidin biosynthesis: 1, 2
- xyloglucan degradation II (exoglucanase): 1, 1
- fatty acid biosynthesis (plant mitochondria): 1, 1
- mupirocin biosynthesis: 1, 1
- traumatin and (Z)-3-hexen-1-yl acetate biosynthesis: 1, 2
- L-glutamate degradation VII (to butanoate): 1, 1
- isopropanol biosynthesis (engineered): 1, 1
- pyruvate fermentation to acetate I: 1, 1
- pyruvate fermentation to acetate III: 1, 1
- pyruvate fermentation to acetate VI: 1, 1
- pyruvate fermentation to acetate VII: 1, 1
- pyruvate fermentation to acetone: 1, 1
- pyruvate fermentation to butanoate: 1, 1
- pyruvate fermentation to hexanol (engineered): 1, 1
- reductive monocarboxylic acid cycle: 1, 1
- methanofuran biosynthesis: 1, 2
- ubiquinol-8 biosynthesis (prokaryotic): 1, 1
- thioredoxin pathway: 1, 2
- 3-dehydroquinate biosynthesis I: 1, 1
- gallate biosynthesis: 1, 1
- quinate degradation I: 1, 1
- quinate degradation II: 1, 1
- choline biosynthesis III: 1, 1
- phosphatidylcholine biosynthesis II: 1, 1
- juvenile hormone III biosynthesis I: 1, 1
- salinosporamide A biosynthesis: 1, 1
- sulfur reduction III: 1, 1
- L-selenocysteine biosynthesis I (bacteria): 1, 1
- L-selenocysteine biosynthesis II (archaea and eukaryotes): 1, 1
- glutathione-mediated detoxification II: 1, 1
- gamma-glutamyl cycle: 1, 2
- glutathione degradation (DUG pathway - yeast): 1, 2
- glutaminyl-tRNAgln biosynthesis via transamidation: 1, 1
- L-tyrosine biosynthesis II: 1, 1
- cis-zeatin biosynthesis: 1, 1
- cyclopropane fatty acid (CFA) biosynthesis: 1, 1
- indole-3-acetate activation I: 1, 1
- L-homomethionine biosynthesis: 1, 1
- peptidoglycan cross-bridge biosynthesis II (E. faecium): 1, 1
- peptidoglycan cross-bridge biosynthesis I (S. aureus): 1, 1
- L-lysine biosynthesis IV: 1, 1
- L-lysine biosynthesis V: 1, 1
- L-lysine degradation II (L-pipecolate pathway): 1, 1
- L-lysine degradation V: 1, 1
- L-lysine degradation XI (mammalian): 1, 1
- L-arginine biosynthesis I (via L-ornithine): 1, 2
- L-arginine biosynthesis II (acetyl cycle): 1, 2
- L-arginine biosynthesis III (via N-acetyl-L-citrulline): 1, 2
- L-arginine biosynthesis IV (archaebacteria): 1, 2
- fructose degradation: 1, 1
- L-glutamate biosynthesis I: 1, 1
- L-glutamine degradation II: 1, 1
- ATP biosynthesis: 1, 3
- L-asparagine biosynthesis I: 1, 1
- phosalacine biosynthesis: 1, 1
- phosphinothricin tripeptide biosynthesis: 1, 1
- alginate biosynthesis II (bacterial): 1, 1
- 8-methylmenaquinone biosynthesis: 1, 1
- jasmonoyl-L-isoleucine inactivation: 1, 3
- ribose phosphorylation: 1, 1
- 5,6-dimethylbenzimidazole biosynthesis I (aerobic): 1, 1
- roseoflavin biosynthesis: 1, 1
- 6-methylpretetramide biosynthesis: 1, 1
- pyridoxal 5'-phosphate biosynthesis II: 1, 1
- pyrimidine nucleobases salvage I: 1, 1
- UDP-alpha-D-glucuronate biosynthesis (from UDP-glucose): 1, 1
- UDP-alpha-D-galactose biosynthesis: 1, 2
- colanic acid building blocks biosynthesis: 1, 2
- mycolyl-arabinogalactan-peptidoglycan complex biosynthesis: 1, 2
- superpathway of UDP-glucose-derived O-antigen building blocks biosynthesis: 1, 2
- UDP-N-acetyl-D-galactosamine biosynthesis I: 1, 1
- rutin degradation: 1, 2
- sucrose degradation V (sucrose alpha-glucosidase): 1, 2
- heptaprenyl diphosphate biosynthesis: 1, 2
- pseudouridine degradation: 1, 1
- PRPP biosynthesis: 1, 1
- 4-amino-2-methyl-5-diphosphomethylpyrimidine biosynthesis (yeast): 1, 1
- L-threonine degradation V: 1, 1
- thiamine diphosphate biosynthesis III (Staphylococcus): 1, 1
- thiamine diphosphate biosynthesis IV (eukaryotes): 1, 1
- thiamine salvage III: 1, 1
- thiamine salvage IV (yeast): 1, 1
- D-galactosamine and N-acetyl-D-galactosamine degradation: 1, 2
- N-acetyl-D-galactosamine degradation: 1, 2
- galactitol degradation: 1, 2
- lactose and galactose degradation I: 1, 2
- ethylene biosynthesis III (microbes): 1, 1
- reactive oxygen species degradation: 1, 1
- superoxide radicals degradation: 1, 1
- glycogen biosynthesis III (from alpha-maltose 1-phosphate): 1, 1
- glycogen degradation II: 1, 1
- starch degradation III: 1, 1
- starch degradation V: 1, 1
- streptomycin biosynthesis: 1, 1
- cardiolipin biosynthesis II: 1, 1
- cardiolipin biosynthesis III: 1, 1
- phosphatidylglycerol biosynthesis I (plastidic): 1, 1
- phosphatidylglycerol biosynthesis II (non-plastidic): 1, 1
- sulfoacetaldehyde degradation I: 1, 1
- sulfolactate degradation II: 1, 1
- 1,5-anhydrofructose degradation: 1, 1
- D-sorbitol biosynthesis I: 1, 1
- GDP-mannose biosynthesis: 1, 1
- formaldehyde oxidation I: 1, 1
- sucrose biosynthesis III: 1, 1
- D-cycloserine biosynthesis: 1, 1
- L-cysteine biosynthesis VII (from S-sulfo-L-cysteine): 1, 1
- seleno-amino acid biosynthesis (plants): 1, 1
- zwittermicin A biosynthesis: 1, 1
- spermidine biosynthesis III: 1, 1
- spermine biosynthesis: 1, 1
- 2'-deoxymugineic acid phytosiderophore biosynthesis: 1, 2
- L-methionine degradation I (to L-homocysteine): 1, 2
- S-adenosyl-L-methionine biosynthesis: 1, 2
- S-adenosyl-L-methionine cycle II: 1, 2
- ethylene biosynthesis I (plants): 1, 2
- aliphatic glucosinolate biosynthesis, side chain elongation cycle: 1, 1
- N-acetylglucosamine degradation I: 1, 1
- chitin derivatives degradation: 1, 1
- NAD biosynthesis from 2-amino-3-carboxymuconate semialdehyde: 1, 1
- NAD de novo biosynthesis I (from aspartate): 1, 1
- NAD salvage pathway I (PNC VI cycle): 1, 1
- NAD salvage pathway V (PNC V cycle): 1, 1
- pyridine nucleotide cycling (plants): 1, 1
- galactolipid biosynthesis II: 1, 2
- S-methyl-5'-thioadenosine degradation I: 1, 1
- S-methyl-5'-thioadenosine degradation IV: 1, 1
- L-histidine degradation III: 1, 1
- C4 photosynthetic carbon assimilation cycle, NADP-ME type: 1, 1
- C4 photosynthetic carbon assimilation cycle, PEPCK type: 1, 1
- leukotriene biosynthesis: 1, 1